archaetidylserine and archaetidylethanolamine biosynthesis in Slackia exigua ATCC 700122
Subsystem of . (ModelSEED/MicrobiomeNotebooks), a genome-scale metabolic model of Slackia exigua ATCC 700122. It holds 4 reactions.
The model file names no subsystems; reactions are grouped by the subsystem or pathway that their identifiers have in BiGG, VMH, KEGG or MetaCyc, so a group may be only a fragment of its pathway.

- (2S)-2,3-bis{[(3R,7R,11R)-3,7,11,15-tetramethylhexadecyl]oxy}propyl phosphate + CTP => 5'-O-[({[(2S)-2,3-bis{[(3R,7R,11R)-3,7,11,15-tetramethylhexadecyl]oxy}propoxy]phosphinato}oxy)phosphinato]cytidine + PPi in the cytosol. rxn44084_c0 (EC 2.7.7.67), no gene assigned.
- L-Serine + 5'-O-[({[(2S)-2,3-bis{[(3R,7R,11R)-3,7,11,15-tetramethylhexadecyl]oxy}propoxy]phosphinato}oxy)phosphinato]cytidine => CMP + H+ + (2S,8S,13R,17R,21R)-2-azaniumyl-13,17,21,25-tetramethyl-5-oxido-8-{[(3R,7R,11R)-3,7,11,15-tetramethylhexadecyl]oxy}-4,6,10-trioxa-5-phosphahexacosan-1-oate 5-oxide in the cytosol. rxn41413_c0 (EC 2.7.8.38), no gene assigned.
- H+ + (2S,8S,13R,17R,21R)-2-azaniumyl-13,17,21,25-tetramethyl-5-oxido-8-{[(3R,7R,11R)-3,7,11,15-tetramethylhexadecyl]oxy}-4,6,10-trioxa-5-phosphahexacosan-1-oate 5-oxide => CO2 + 2,3-O-phytanyl-sn-glycero-1-phosphoethanolamine in the cytosol. rxn45998_c0, no gene assigned.
- H+ + (2S,8S,12E,16E,20E)-2-azaniumyl-13,17,21,25-tetramethyl-5-oxido-8-{[(2E,6E,10E)-3,7,11,15-tetramethylhexadeca-2,6,10,14-tetraen-1-yl]oxy}-4,6,10-trioxa-5-phosphahexacosa-12,16,20,24-tetraen-1-oate 5-oxide => CO2 + 2,3-bis-O-geranylgeranyl-sn-glycero-1-phosphoethanolamine in the cytosol. archaetidylserine decarboxylase, no gene assigned.